One subsystem of phaeogem Ectocarpus sp3 FEMALE, a genome-scale metabolic model of Ectocarpus: 14 reactions and 66 genes.

1. 2-Phospho-D-glycerate hydro-lyase
   2-phospho-D-glycerate <=> phosphoenolpyruvate + H2O  (cytosol)
   Genes: (Ecto_sp3_F_contig63_14337_1) or (Ecto_sp3_F_contig2238_6762_1) or (Ecto_sp3_F_contig26064_7842_1 and Ecto_sp3_F_contig2238_6762_1) or (Ecto_sp3_F_contig26064_7842_1)

2. ATP:pyruvate O2-phosphotransferase
   H+ + phosphoenolpyruvate + ADP => pyruvate + ATP  (cytosol)
   Genes: (Ecto_sp3_F_contig5605_13404_1) or (Ecto_sp3_F_contig3600_10079_1) or (Ecto_sp3_F_contig8230_16434_1) or (Ecto_sp3_F_contig43428_11367_1) or (Ecto_sp3_F_contig127_2129_1) or (Ecto_sp3_F_contig127_2130_1)

3. (R)-Lactate:NAD+ oxidoreductase
   (R)-lactate + NAD+ <=> pyruvate + NADH + H+  (cytosol)
   Genes: Ecto_sp3_F_contig1601_4114_1

4. alcohol dehydrogenase (NAD+)
   ethanol + NAD+ <=> NADH + H+ + acetaldehyde  (cytosol)
   Genes: (Ecto_sp3_F_contig7605_15769_1 and Ecto_sp3_F_contig3896_10600_1) or (Ecto_sp3_F_contig3896_10600_1) or (Ecto_sp3_F_contig3514_9924_1) or (Ecto_sp3_F_contig6221_14252_1) or (Ecto_sp3_F_contig7605_15769_1)

5. ATP:D-fructose 6-phosphotransferase
   β-D-fructofuranose + ATP => H+ + β-D-fructofuranose 6-phosphate + ADP  (cytosol)
   Genes: (Ecto_sp3_F_contig3909_10622_1) or (Ecto_sp3_F_contig7681_15841_1) or (Ecto_sp3_F_contig7681_15841_1 and Ecto_sp3_F_contig51091_12656_1) or (Ecto_sp3_F_contig5287_12923_1) or (Ecto_sp3_F_contig1628_4250_1)

6. beta-D-Glucose 6-phosphate ketol-isomerase
   α-D-glucose 6-phosphate <=> β-D-fructofuranose 6-phosphate  (cytosol)
   Genes: (Ecto_sp3_F_contig8955_17118_1) or (Ecto_sp3_F_contig14056_2990_1) or (Ecto_sp3_F_contig3185_9248_1) or (Ecto_sp3_F_contig8955_17118_1 and Ecto_sp3_F_contig3185_9248_1)

7. D-Glyceraldehyde-3-phosphate:NAD+ oxidoreductase(phosphorylating)
   D-glyceraldehyde 3-phosphate + phosphate + NAD+ <=> H+ + 3-phospho-D-glyceroyl phosphate + NADH  (cytosol)
   Genes: (Ecto_sp3_F_contig4250_11210_1) or (Ecto_sp3_F_contig4920_12357_1) or (Ecto_sp3_F_contig11181_1038_1) or (Ecto_sp3_F_contig4281_11258_1) or (Ecto_sp3_F_contig14084_3010_1) or (Ecto_sp3_F_contig12316_1853_1)

8. ATP:3-phospho-D-glycerate 1-phosphotransferase
   3-phospho-D-glycerate + ATP <=> 3-phospho-D-glyceroyl phosphate + ADP  (cytosol)
   Genes: (Ecto_sp3_F_contig2884_8557_1) or (Ecto_sp3_F_contig12802_2202_1) or (Ecto_sp3_F_contig188_5424_1) or (Ecto_sp3_F_contig3331_9552_1) or (Ecto_sp3_F_contig188_5423_1) or (Ecto_sp3_F_contig208_6220_1) or (Ecto_sp3_F_contig558_13356_1) or (Ecto_sp3_F_contig3611_10096_1) or (Ecto_sp3_F_contig191_5546_1) or (Ecto_sp3_F_contig32180_9326_1) or (Ecto_sp3_F_contig208_6220_1 and Ecto_sp3_F_contig2884_8557_1) or (Ecto_sp3_F_contig50887_12619_1) or (Ecto_sp3_F_contig50887_12619_1 and Ecto_sp3_F_contig191_5546_1 and Ecto_sp3_F_contig32180_9326_1 and Ecto_sp3_F_contig3331_9552_1 and Ecto_sp3_F_contig796_16134_1) or (Ecto_sp3_F_contig188_5424_1 and Ecto_sp3_F_contig188_5423_1) or (Ecto_sp3_F_contig796_16134_1 and Ecto_sp3_F_contig191_5546_1)

9. hexokinase
   D-glucopyranose + ATP => D-glucopyranose 6-phosphate + ADP + H+  (cytosol)
   Genes: (Ecto_sp3_F_contig12019_1642_1) or (Ecto_sp3_F_contig3909_10622_1) or (Ecto_sp3_F_contig1929_5629_1) or (Ecto_sp3_F_contig8340_16537_1) or (Ecto_sp3_F_contig7681_15841_1)

10. D-Glucose-6-phosphate:NADP+ 1-oxoreductase
   D-glucopyranose 6-phosphate + NADP+ => 6-phospho D-glucono-1,5-lactone + NADPH + H+  (cytosol)
   Genes: (Ecto_sp3_F_contig6550_14608_1 and Ecto_sp3_F_contig31257_9109_1 and Ecto_sp3_F_contig5343_13006_1) or (Ecto_sp3_F_contig8828_16995_1 and Ecto_sp3_F_contig11496_1267_1) or (Ecto_sp3_F_contig2490_7502_1) or (Ecto_sp3_F_contig8828_16995_1) or (Ecto_sp3_F_contig6550_14608_1) or (Ecto_sp3_F_contig5343_13006_1) or (Ecto_sp3_F_contig11496_1267_1) or (Ecto_sp3_F_contig31257_9109_1 and Ecto_sp3_F_contig5343_13006_1)

11. 6-Phospho-D-glucono-1,5-lactone lactonohydrolase
   6-phospho D-glucono-1,5-lactone + H2O => H+ + D-gluconate 6-phosphate  (cytosol)
   Genes: Ecto_sp3_F_contig8439_16627_1

12. Acetyl-CoA:orthophosphate acetyltransferase
   phosphate + acetyl-CoA <=> acetyl phosphate + coenzyme A  (cytosol)
   Genes: (Ecto_sp3_F_contig5358_13031_1) or (Ecto_sp3_F_contig7810_15961_1)

13. D-Ribulose-5-phosphate 3-epimerase
   D-ribulose 5-phosphate <=> D-xylulose 5-phosphate  (cytosol)
   Genes: (Ecto_sp3_F_contig8966_17126_1) or (Ecto_sp3_F_contig9564_17663_1) or (Ecto_sp3_F_contig6276_14316_1)

14. 2-Phospho-D-glycerate 2,3-phosphomutase
   2-phospho-D-glycerate <=> 3-phospho-D-glycerate  (cytosol)
   Genes: (Ecto_sp3_F_contig7490_15635_1) or (Ecto_sp3_F_contig9191_17346_1) or (Ecto_sp3_F_contig2849_8468_1) or (Ecto_sp3_F_contig15325_3717_1) or (Ecto_sp3_F_contig344_9770_1 and Ecto_sp3_F_contig344_9769_1) or (Ecto_sp3_F_contig6994_15080_1) or (Ecto_sp3_F_contig344_9769_1) or (Ecto_sp3_F_contig344_9770_1) or (Ecto_sp3_F_contig11868_1530_1 and Ecto_sp3_F_contig26335_7920_1) or (Ecto_sp3_F_contig2849_8467_1) or (Ecto_sp3_F_contig3056_8967_1)

Genes: Ecto_sp3_F_contig63_14337_1, Ecto_sp3_F_contig2238_6762_1, Ecto_sp3_F_contig26064_7842_1, Ecto_sp3_F_contig8439_16627_1, Ecto_sp3_F_contig7605_15769_1, Ecto_sp3_F_contig3896_10600_1, Ecto_sp3_F_contig3514_9924_1, Ecto_sp3_F_contig6221_14252_1, Ecto_sp3_F_contig1601_4114_1, Ecto_sp3_F_contig3909_10622_1, Ecto_sp3_F_contig7681_15841_1, Ecto_sp3_F_contig51091_12656_1, Ecto_sp3_F_contig5287_12923_1, Ecto_sp3_F_contig1628_4250_1, Ecto_sp3_F_contig4250_11210_1, Ecto_sp3_F_contig4920_12357_1, Ecto_sp3_F_contig11181_1038_1, Ecto_sp3_F_contig4281_11258_1, Ecto_sp3_F_contig14084_3010_1, Ecto_sp3_F_contig12316_1853_1, Ecto_sp3_F_contig6550_14608_1, Ecto_sp3_F_contig31257_9109_1, Ecto_sp3_F_contig5343_13006_1, Ecto_sp3_F_contig8828_16995_1, Ecto_sp3_F_contig11496_1267_1, Ecto_sp3_F_contig2490_7502_1, Ecto_sp3_F_contig12019_1642_1, Ecto_sp3_F_contig1929_5629_1, Ecto_sp3_F_contig8340_16537_1, Ecto_sp3_F_contig5605_13404_1, Ecto_sp3_F_contig3600_10079_1, Ecto_sp3_F_contig8230_16434_1, Ecto_sp3_F_contig43428_11367_1, Ecto_sp3_F_contig127_2129_1, Ecto_sp3_F_contig127_2130_1, Ecto_sp3_F_contig8955_17118_1, Ecto_sp3_F_contig14056_2990_1, Ecto_sp3_F_contig3185_9248_1, Ecto_sp3_F_contig5358_13031_1, Ecto_sp3_F_contig7810_15961_1, Ecto_sp3_F_contig2884_8557_1, Ecto_sp3_F_contig12802_2202_1, Ecto_sp3_F_contig188_5424_1, Ecto_sp3_F_contig3331_9552_1, Ecto_sp3_F_contig188_5423_1, Ecto_sp3_F_contig208_6220_1, Ecto_sp3_F_contig558_13356_1, Ecto_sp3_F_contig3611_10096_1, Ecto_sp3_F_contig191_5546_1, Ecto_sp3_F_contig32180_9326_1, Ecto_sp3_F_contig50887_12619_1, Ecto_sp3_F_contig796_16134_1, Ecto_sp3_F_contig8966_17126_1, Ecto_sp3_F_contig9564_17663_1, Ecto_sp3_F_contig6276_14316_1, Ecto_sp3_F_contig7490_15635_1, Ecto_sp3_F_contig9191_17346_1, Ecto_sp3_F_contig2849_8468_1, Ecto_sp3_F_contig15325_3717_1, Ecto_sp3_F_contig344_9770_1, Ecto_sp3_F_contig344_9769_1, Ecto_sp3_F_contig6994_15080_1, Ecto_sp3_F_contig11868_1530_1, Ecto_sp3_F_contig26335_7920_1, Ecto_sp3_F_contig2849_8467_1, Ecto_sp3_F_contig3056_8967_1

Subsystem: heterolactic fermentation